Glyoxylate and dicarboxylate metabolism in Lactiplantibacillus plantarum
Subsystem of Lactobacillus plantarum strain LZ95 (Tjmoutinho/Lactobacillus), a genome-scale metabolic model of Lactiplantibacillus plantarum. It holds 7 reactions and 7 genes.
The model file names no subsystems; reactions are grouped by the subsystem or pathway that their identifiers have in BiGG, VMH, KEGG or MetaCyc, so a group may be only a fragment of its pathway.

reaction | equation | compartment | EC | gene rule | PMID
(R)-Glycerate:NAD+ oxidoreductase | NAD + Glycerate <=> NADH + H+ + Tartronate semialdehyde | cytosol | 1.1.1.60 | 1590_._175_._peg_._1129 or 1590_._175_._peg_._1129 | -
(R)-Glycerate:NADP+ oxidoreductase | NADP + Glycerate <=> NADPH + H+ + Tartronate semialdehyde | cytosol | 1.1.1.60 | 1590_._175_._peg_._1129 or 1590_._175_._peg_._1129 | -
(R,R)-tartrate hydro-lyase (oxaloacetate-forming) | Tartrate => H2O + Oxaloacetate | cytosol | 4.2.1.32 | 1590_._175_._peg_._2420 or 1590_._175_._peg_._2419 | -
Glycolate:NADP+ oxidoreductase | NADP + Glycolate <=> NADPH + Glyoxalate + H+ | cytosol | 1.1.1.26, 1.1.1.79 | 1590_._175_._peg_._2701 and 1590_._175_._peg_._2701 | -
Glycolate:NAD+ oxidoreductase | NAD + Glycolate <=> NADH + Glyoxalate + H+ | cytosol | 1.1.1.26, 1.1.1.29, 1.1.99.14 | (1590_._175_._peg_._2701 and 1590_._175_._peg_._2701) or 1590_._175_._peg_._2701 | -
glycine synthase | NAD + Glycine + Tetrahydrofolate <=> NADH + CO2 + NH3 + 5-10-Methylenetetrahydrofolate | cytosol | 1.4.4.2, 1.8.1.4, 2.1.2.10 | 1590_._175_._peg_._992 | -
hydroxypyruvate carboxy-lyase (glycolaldehyde-forming) | H+ + Hydroxypyruvate <=> CO2 + Glycolaldehyde | cytosol | 4.1.1.40 | 1590_._175_._peg_._625 or 1590_._175_._peg_._877 | -

Genes: 1590_._175_._peg_._1129, 1590_._175_._peg_._2420, 1590_._175_._peg_._2419, 1590_._175_._peg_._2701, 1590_._175_._peg_._992, 1590_._175_._peg_._625, 1590_._175_._peg_._877